One carbon pool by folate in an organism or community that the file does not name
Subsystem of Arthrobacter_CORRECTED (javiersolerasanchez/TFG_MicrobialCommunity), a genome-scale metabolic model of an organism or community that the file does not name. It holds 15 reactions and 14 genes.
The model file names no subsystems; reactions are grouped by the subsystem or pathway that their identifiers have in BiGG, VMH, KEGG or MetaCyc, so a group may be only a fragment of its pathway.

1. 5,10-methylenetetrahydrofolate:NADP+ oxidoreductase (rxn00907_c0), EC 1.5.1.5
   NADP + 5-10-Methylenetetrahydrofolate ⇌ NADPH + 5-10-Methenyltetrahydrofolate  (cytosol_0)
   Genes: (kb|g.684.peg.922 or kb|g.684.peg.4404) and (kb|g.684.peg.922 or kb|g.684.peg.4404)

2. 5,10-Methenyltetrahydrofolate 5-hydrolase(decyclizing) (rxn01211_c0), EC 3.5.4.9
   H2O + 5-10-Methenyltetrahydrofolate ⇌ H+ + 10-Formyltetrahydrofolate  (cytosol_0)
   Genes: (kb|g.684.peg.922 or kb|g.684.peg.4404) and (kb|g.684.peg.922 or kb|g.684.peg.4404)

3. Formate:tetrahydrofolate ligase (ADP-forming) (rxn00690_c0), EC 6.3.4.3
   ATP + Formate + Tetrahydrofolate ⇌ ADP + Phosphate + 10-Formyltetrahydrofolate  (cytosol_0)
   Genes: kb|g.684.peg.2056

4. Reaction Added from: gene association: original name:10-Formyltetrahydrofolate:L-methionyl-tRNA N-formyltransferase added from:Arthrobacter_aurescens_TC1_SEED_model (rxn06538), EC 2.1.2.9
   10-Formyltetrahydrofolate [cytosol_0] + L-Methionyl-tRNA [cytosol] → H+ [cytosol_0] + Tetrahydrofolate [cytosol_0] + N-Formylmethionyl-tRNA [cytosol]

5. 5,6,7,8-Tetrahydrofolate:NADP+ oxidoreductase (rxn00686_c0), EC 1.5.1.3
   NADP + Tetrahydrofolate ⇌ NADPH + H+ + Dihydrofolate  (cytosol_0)
   Genes: kb|g.684.peg.1590 or kb|g.684.peg.2600 or kb|g.684.peg.4327 or kb|g.684.peg.280 or kb|g.684.peg.2186 or kb|g.684.peg.1302 or kb|g.684.peg.1011 or kb|g.684.peg.3758 or kb|g.684.peg.4173

6. Dihydrofolate:NADP+ oxidoreductase (rxn01602_c0), EC 1.5.1.3
   NADP + Dihydrofolate ⇌ NADPH + H+ + Folate  (cytosol_0)
   Genes: kb|g.684.peg.1590 or kb|g.684.peg.2600 or kb|g.684.peg.4327 or kb|g.684.peg.280 or kb|g.684.peg.2186 or kb|g.684.peg.1302 or kb|g.684.peg.1011 or kb|g.684.peg.3758 or kb|g.684.peg.4173

7. Reaction Added from: gene association: original name:Dihydrofolate:NAD+ oxidoreductase added from:Arthrobacter_aurescens_TC1_SEED_model (rxn01601), EC 1.5.1.3
   NAD + Dihydrofolate ⇌ NADH + H+ + Folate  (cytosol_0)

8. Reaction Added from: gene association: original name:5,6,7,8-Tetrahydrofolate:NAD+ oxidoreductase added from:Arthrobacter_aurescens_TC1_SEED_model (rxn14120), EC 1.5.1.3
   2 NAD + Tetrahydrofolate ⇌ 2 NADH + 2 H+ + Folate  (cytosol_0)

9. Reaction Added from: gene association: original name:dihydrofolate reductase added from:Arthrobacter_aurescens_TC1_SEED_model (rxn12649), EC 1.5.1.3
   2 NADPH + 2 H+ + Folate ⇌ 2 NADP + Tetrahydrofolate  (cytosol_0)

10. rxn03005, EC 2.1.2.2
   2 H+ + Tetrahydrofolate + N-Formyl-GAR ⇌ H2O + 5-10-Methenyltetrahydrofolate + GAR  (cytosol_0)

11. 5-Formiminotetrahydrofolate ammonia-lyase (cyclizing) (rxn01654_c0), EC 4.3.1.4
   NH3 + 5-10-Methenyltetrahydrofolate ⇌ 2 H+ + 5-Formiminotetrahydrofolate  (cytosol_0)
   Genes: kb|g.684.peg.4426 or kb|g.684.peg.4146

12. Reaction Added from: gene association: original name:S-Aminomethyldihydrolipoylprotein:(6S)-tetrahydrofolate added from:Arthrobacter_aurescens_TC1_SEED_model (rxn01652), EC 2.1.2.10
   H2O [cytosol_0] + 5-10-Methenyltetrahydrofolate [cytosol_0] → H+ [cytosol_0] + 5-Formyltetrahydrofolate [cytosol]

13. Reaction Added from: gene association: original name:5-Formyltetrahydrofolate cyclo-ligase (ADP-forming) added from:Arthrobacter_aurescens_TC1_SEED_model (rxn01653), EC 6.3.3.2
   ATP [cytosol_0] + 5-Formyltetrahydrofolate [cytosol] ⇌ ADP [cytosol_0] + Phosphate [cytosol_0] + 5-10-Methenyltetrahydrofolate [cytosol_0]

14. Reaction Added from: gene association: original name:5,6,7,8-Tetrahydrofolate:NAD+ oxidoreductase added from:Arthrobacter_aurescens_TC1_SEED_model (rxn00684), EC 1.5.1.3
   NAD + Tetrahydrofolate ⇌ NADH + H+ + Dihydrofolate  (cytosol_0)

15. 5-methyltetrahydrofolate:NADP+ oxidoreductase (rxn00910_c0), EC 1.5.1.20
   NADPH + H+ + 5-10-Methylenetetrahydrofolate ⇌ NADP + 5-Methyltetrahydrofolate  (cytosol_0)